One subsystem of KBase model GCF_000738435.1, a genome-scale metabolic model of Planktomarina temperata RCA23: 13 reactions and 9 genes.
The model file names no subsystems; reactions are grouped by the subsystem or pathway that their identifiers have in BiGG, VMH, KEGG or MetaCyc, so a group may be only a fragment of its pathway.

- L-Glutamine + Chorismate <=> L-Glutamate + ADC in the cytosol. chorismate:L-glutamine aminotransferase (EC 2.6.1.85), encoded by RCA23_RS07635 or RCA23_RS07635.
- ATP + L-Glutamate + Dihydropteroate => ADP + Phosphate + H+ + Dihydrofolate in the cytosol. 7,8-dihydropteroate:L-glutamate ligase (ADP-forming) (EC 6.3.2.12, 6.3.2.17), encoded by RCA23_RS01660.
- ATP + L-Glutamate + Tetrahydrofolate => ADP + Phosphate + H+ + THF-L-glutamate in the cytosol. Tetrahydrofolate:L-glutamate gamma-ligase (ADP-forming) (EC 6.3.2.17), encoded by RCA23_RS01660.
- ADC => Pyruvate + H+ + ABEE in the cytosol. 4-amino-4-deoxychorismate pyruvate-lyase (EC 4.1.3.38), no gene assigned.
- ABEE + 2-Amino-4-hydroxy-6-hydroxymethyl-7-8-dihydropteridinediphosphate => PPi + H+ + Dihydropteroate in the cytosol. 2-amino-4-hydroxy-6-hydroxymethyl-7,8-dihydropteridine-diphosphate:4-aminobenzoate 2-amino-4-hydroxydihydropteridine-6-methenyltransferase (EC 2.5.1.15), encoded by RCA23_RS01205.
- ABEE + 6-hydroxymethyl dihydropterin <=> H2O + Dihydropteroate in the cytosol. 2-amino-4-hydroxy-6-hydroxymethyl-7,8-dihydropteridine:4-aminobenzoate 2-amino-4-hydroxydihydropteridine-6-methenyltransferase (EC 2.5.1.15), encoded by RCA23_RS01205.
- H2O + GTP => Formamidopyrimidine nucleoside triphosphate in the cytosol. GTP 8,9-hydrolase (EC 3.5.4.16), encoded by RCA23_RS14020.
- H2O + Formamidopyrimidine nucleoside triphosphate <=> Formate + H+ + 2,5-Diaminopyrimidine nucleoside triphosphate in the cytosol. formamidopyrimidine nucleoside triphosphate amidohydrolase (EC 3.5.4.16), encoded by RCA23_RS14020.
- 2,5-Diaminopyrimidine nucleoside triphosphate <=> 2,5-Diamino-6-(5'-triphosphoryl-3',4'-trihydroxy-2'-oxopentyl)- amino-4-oxopyrimidine in the cytosol. 2,5-Diaminopyrimidine nucleoside triphosphate mutase (EC 3.5.4.16), encoded by RCA23_RS14020.
- 2,5-Diamino-6-(5'-triphosphoryl-3',4'-trihydroxy-2'-oxopentyl)- amino-4-oxopyrimidine => H2O + 7,8-Dihydroneopterin 3'-triphosphate in the cytosol. 2-Amino-4-hydroxy-6-(erythro-1,2,3-trihydroxypropyl) dihydropteridine triphosphate hydrolase (EC 3.5.4.16), encoded by RCA23_RS14020.
- 3 H2O + 7,8-Dihydroneopterin 3'-triphosphate => 3 Phosphate + 3 H+ + Dihydroneopterin in the cytosol. 2-Amino-4-hydroxy-6-(erythro-1,2,3-trihydroxypropyl) dihydropteridine triphosphate phosphohydrolase (alkaline optimum) (EC 3.1.3.1), encoded by RCA23_RS13560 and RCA23_RS15910 and RCA23_RS13550.
- Dihydroneopterin <=> Glycolaldehyde + 6-hydroxymethyl dihydropterin in the cytosol. 2-amino-4-hydroxy-6-(D-erythro-1,2,3-trihydroxypropyl)-7,8-dihydropteridine glycolaldehyde-lyase (EC 4.1.2.25), encoded by RCA23_RS01200.
- ATP + 6-hydroxymethyl dihydropterin <=> AMP + H+ + 2-Amino-4-hydroxy-6-hydroxymethyl-7-8-dihydropteridinediphosphate in the cytosol. ATP:2-amino-4-hydroxy-6-hydroxymethyl-7,8-dihydropteridine 6'-pyrophosphotransferase (EC 2.7.6.3), encoded by RCA23_RS13140.

Subsystem: Folate biosynthesis